Alanine and Aspartate Metabolism in an organism or community that the file does not name
Subsystem of minimal_trustworthy_baseline updatedv3.1 (G51-G56 integrated) (nk17111025-hub/ATCC23270-GEM), a genome-scale metabolic model of an organism or community that the file does not name. It holds 3 reactions.
The model file names no subsystems; reactions are grouped by the subsystem or pathway that their identifiers have in BiGG, VMH, KEGG or MetaCyc, so a group may be only a fragment of its pathway.

1. alanine racemase (ALAR), EC 5.1.1.1
   L-Alanine <-> D-Alanine  (cytoplasm)

2. asparagine synthase (glutamine-hydrolysing) (ASNS1), EC 6.3.5.4
   H2O + ATP + L-Aspartate + L-Glutamine -> H+ + L-Glutamate + Pyrophosphate + L-Asparagine + AMP  (cytoplasm)

3. aspartate transaminase (ASPTA), EC 2.6.1.1
   L-Aspartate + 2-Oxoglutarate <-> L-Glutamate + Oxaloacetate  (cytoplasm)